Cardiolipin Biosynthesis CL(i-15:0/18:2(9Z,11Z)/21:0/24:0) (SMP0242400)

Organism: Homo sapiens
Category: Metabolite Pathway / Metabolic

Reactions among these elements
1. Dihydroxyacetone phosphate + NADH => Glycerol 3-phosphate + NAD; enzyme: Glycerol-3-phosphate dehydrogenase [NAD(+)], cytoplasmic (GPD1)
2. Isopentadecanoyl-CoA + Glycerol 3-phosphate => Coenzyme A + LysoPA(i-15:0/0:0); enzyme: Glycerol-3-phosphate acyltransferase

Proteins
Glycerol-3-phosphate dehydrogenase [NAD(+)], cytoplasmic (GPD1, P21695); 1-Acyl-sn-glycerol-3-phosphate acyltransferase epsilon (AGPAT5, Q9NUQ2); Phosphatidate cytidylyltransferase 2 (CDS2, O95674); CDP-diacylglycerol--glycerol-3-phosphate 3-phosphatidyltransferase, mitochondrial (PGS1, Q32NB8); Phosphatidylglycerophosphatase and protein-tyrosine phosphatase 1 (PTPMT1, Q8WUK0); Cardiolipin synthase (CRLS1, Q9UJA2); Glycerol-3-phosphate acyltransferase

Genes in the diagram
GPAM

Metabolites
(9Z,11Z)-Octadecadienoyl-CoA; CDP-DG(i-15:0/18:2(9Z,11Z)); Coenzyme A; Cytidine monophosphate; Cytidine triphosphate; Dihydroxyacetone phosphate; Glycerol 3-phosphate; Hydrogen Ion; Isopentadecanoyl-CoA; LysoPA(i-15:0/0:0); NAD; NADH; PG(16:0/16:0); Phosphate; Pyrophosphate; Water

Description
Cardiolipin (CL) is an important component of the inner mitochondrial membrane where it constitutes about 20% of the total lipid composition. It is essential for the optimal function of numerous enzymes that are involved in mitochondrial energy metabolism (Wikipedia). Cardiolipin biosynthesis occurs mainly in the mitochondria, but there also exists an alternative synthesis route for CDP-diacylglycerol that takes place in the endoplasmic reticulum. This second route may supplement this pathway. All membrane-localized enzymes are coloured dark green in the image. First, dihydroxyacetone phosphate (or glycerone phosphate) from glycolysis is used by the cytosolic enzyme glycerol-3-phosphate dehydrogenase [NAD(+)] to synthesize sn-glycerol 3-phosphate. Second, the mitochondrial outer membrane enzyme glycerol-3-phosphate acyltransferase esterifies an acyl-group to the sn-1 position of sn-glycerol 3-phosphate to form 1-acyl-sn-glycerol 3-phosphate (lysophosphatidic acid or LPA). Third, the enzyme 1-acyl-sn-glycerol-3-phosphate acyltransferase converts LPA into phosphatidic acid (PA or 1,2-diacyl-sn-glycerol 3-phosphate) by esterifying an acyl-group to the sn-2 position of the glycerol backbone. PA is then transferred to the inner mitochondrial membrane to continue cardiolipin synthesis. Fourth, magnesium-dependent phosphatidate cytidylyltransferase catalyzes the conversion of PA into CDP-diacylglycerol. Fifth, CDP-diacylglycerol--glycerol-3-phosphate 3-phosphatidyltransferase synthesizes phosphatidylglycerophosphate (PGP). Sixth, phosphatidylglycerophosphatase and protein-tyrosine phosphatase dephosphorylates PGP to form phosphatidylglycerol (PG). Last, cardiolipin synthase catalyzes the synthesis of cardiolipin by transferring a phosphatidyl group from a second CDP-diacylglycerol to PG. It requires a divalent metal cation cofactor.

References
PMID 16678169, PMID 21173190, PMID 22409430, PMID 16460752, PMID 24549054, PMID 7772607, PMID 14702039, PMID 17974005